Carbon fixation in photosynthetic organisms in Bradyrhizobium sp. Leaf396
Subsystem of Bradyrhizobium_sp__Leaf396_SEED_model (roschlec/phdproject), a genome-scale metabolic model of Bradyrhizobium sp. Leaf396. It holds 5 reactions and 10 genes.
The model file names no subsystems; reactions are grouped by the subsystem or pathway that their identifiers have in BiGG, VMH, KEGG or MetaCyc, so a group may be only a fragment of its pathway.

1. ATP:D-ribulose-5-phosphate 1-phosphotransferase, EC 2.7.1.19
   ATP + D-Ribulose5-phosphate <-> ADP + H+ + D-Ribulose 1,5-bisphosphate  (cytosol_0)
   Genes: fig|1736363.4.peg.1167

2. 3 phospho D glycerate carboxy lyase dimerizing D ribulose 1 5 bisphosphate forming, EC 4.1.1.39
   H2O + CO2 + D-Ribulose 1,5-bisphosphate <-> 2 H+ + 2 3-Phosphoglycerate  (cytosol_0)
   Genes: fig|1736363.4.peg.1164 or fig|1736363.4.peg.1163

3. Sedoheptulose 1,7-bisphosphate D-glyceraldehyde-3-phosphate-lyase, EC 4.1.2.-, 4.1.2.13
   Sedoheptulose 1,7-bisphosphate <-> Glycerone-phosphate + D-Erythrose4-phosphate  (cytosol_0)
   Genes: (fig|1736363.4.peg.4588 or fig|1736363.4.peg.1165) or fig|1736363.4.peg.4587

4. D Fructose 6 phosphate D glyceraldehyde 3 phosphate glycolaldehyde transferase, EC 2.2.1.1
   D-fructose-6-phosphate + Glyceraldehyde3-phosphate <-> D-Xylulose5-phosphate + D-Erythrose4-phosphate  (cytosol_0)
   Genes: fig|1736363.4.peg.4591 or fig|1736363.4.peg.1166

5. D fructose 6 phosphate D erythrose 4 phosphate lyase adding phosphate acetyl phosphate forming, EC 4.1.2.22
   Phosphate + D-fructose-6-phosphate -> H2O + Acetylphosphate + D-Erythrose4-phosphate  (cytosol_0)
   Genes: fig|1736363.4.peg.2438 or fig|1736363.4.peg.1236

Genes: fig|1736363.4.peg.1167, fig|1736363.4.peg.4588, fig|1736363.4.peg.1165, fig|1736363.4.peg.4587, fig|1736363.4.peg.1164, fig|1736363.4.peg.1163, fig|1736363.4.peg.2438, fig|1736363.4.peg.1236, fig|1736363.4.peg.4591, fig|1736363.4.peg.1166